Cardiolipin Biosynthesis CL(a-13:0/a-13:0/a-21:0/i-18:0) (SMP0043727, PW044631)

Organism: Homo sapiens
Category: Disease

Summary:
Cardiolipin (CL) is an important component of the inner mitochondrial membrane where it constitutes about 20% of the total lipid composition. It is essential for the optimal function of numerous enzymes that are involved in mitochondrial energy metabolism. (Wikipedia) Cardiolipin biosynthesis occurs mainly in the mitochondria, but there also exists an alternative synthesis route for CDP-diacylglycerol that takes place in the endoplasmic reticulum. This second route may supplement this pathway. All membrane-localized enzymes are coloured dark green in the image. First, dihydroxyacetone phosphate (or glycerone phosphate) from glycolysis is used by the cytosolic enzyme glycerol-3-phosphate dehydrogenase [NAD(+)] to synthesize sn-glycerol 3-phosphate. Second, the mitochondrial outer membrane enzyme glycerol-3-phosphate acyltransferase esterifies an acyl-group to the sn-1 position of sn-glycerol 3-phosphate to form 1-acyl-sn-glycerol 3-phosphate (lysophosphatidic acid or LPA). Third, the enzyme 1-acyl-sn-glycerol-3-phosphate acyltransferase converts LPA into phosphatidic acid (PA or 1,2-diacyl-sn-glycerol 3-phosphate) by esterifying an acyl-group to the sn-2 position of the glycerol backbone. PA is then transferred to the inner mitochondrial membrane to continue cardiolipin synthesis. Fourth, magnesium-dependent phosphatidate cytidylyltransferase catalyzes the conversion of PA into CDP-diacylglycerol. Fifth, CDP-diacylglycerol--glycerol-3-phosphate 3-phosphatidyltransferase synthesizes phosphatidylglycerophosphate (PGP). Sixth, phosphatidylglycerophosphatase and protein-tyrosine phosphatase dephosphorylates PGP to form phosphatidylglycerol (PG). Last, cardiolipin synthase catalyzes the synthesis of cardiolipin by transferring a phosphatidyl group from a second CDP-diacylglycerol to PG. It requires a divalent metal cation cofactor. Newly synthesized cardiolipins undergo remodeling, a process carried out by the enzyme tafazzin. A mutated tafazzin gene disrupts this post-synthetic remodeling and causes Barth syndrome (BTHS), an X-linked human disease (PMID: 16973164). BTHS patients seem to lack acyl specificity and consequently, many potential cardiolipin species can exist (PMID: 16226238).

Reactions:
1. NADH + Dihydroxyacetone phosphate + Hydrogen Ion => NAD + Glycerol 3-phosphate; catalysed by Glycerol-3-phosphate dehydrogenase [NAD(+)], cytoplasmic (GPD1)
2. Anteisotridecanoyl-CoA + Glycerol 3-phosphate => Coenzyme A + LPA(a-13:0/0:0); catalysed by Glycerol-3-phosphate acyltransferase 1, mitochondrial (GPAM)
3. Anteisotridecanoyl-CoA + LPA(a-13:0/0:0) => Coenzyme A + PA(a-13:0/a-13:0); catalysed by 1-acyl-sn-glycerol-3-phosphate acyltransferase epsilon (AGPAT5)
4. Cytidine triphosphate + PA(a-13:0/a-13:0) => CDP-DG(a-13:0/a-13:0) + Pyrophosphate; catalysed by Phosphatidate cytidylyltransferase 2 (CDS2); EC 2.7.7.41
5. CDP-DG(a-13:0/a-13:0) + Glycerol 3-phosphate => Cytidine monophosphate + PGP(a-13:0/a-13:0); catalysed by CDP-diacylglycerol--glycerol-3-phosphate 3-phosphatidyltransferase, mitochondrial (PGS1); EC 2.7.8.5
6. Water + PGP(a-13:0/a-13:0) => Phosphate + PG(a-13:0/a-13:0); catalysed by Phosphatidylglycerophosphatase and protein-tyrosine phosphatase 1 (PTPMT1)
7. PG(a-13:0/a-13:0) + CDP-DG(a-21:0/i-18:0) => Cytidine monophosphate + CL(a-13:0/a-13:0/a-21:0/i-18:0); catalysed by Cardiolipin synthase (CRLS1)

Linked pathways:
Glycolysis via Dihydroxyacetone phosphate

Proteins:
Phosphatidate cytidylyltransferase 2 (CDS2, O95674); Cardiolipin synthase (CRLS1, Q9UJA2); CDP-diacylglycerol--glycerol-3-phosphate 3-phosphatidyltransferase, mitochondrial (PGS1, Q32NB8); Glycerol-3-phosphate acyltransferase 1, mitochondrial (GPAM, Q9HCL2); Glycerol-3-phosphate dehydrogenase [NAD(+)], cytoplasmic (GPD1, P21695); Phosphatidylglycerophosphatase and protein-tyrosine phosphatase 1 (PTPMT1, Q8WUK0); 1-acyl-sn-glycerol-3-phosphate acyltransferase epsilon (AGPAT5, Q9NUQ2)

Metabolites:
Anteisotridecanoyl-CoA; CDP-DG(a-13:0/a-13:0); CDP-DG(a-21:0/i-18:0); CL(a-13:0/a-13:0/a-21:0/i-18:0); Coenzyme A; Cytidine monophosphate; Cytidine triphosphate; Dihydroxyacetone phosphate; Glycerol 3-phosphate; Hydrogen Ion; LPA(a-13:0/0:0); NAD; NADH; PA(a-13:0/a-13:0); PG(a-13:0/a-13:0); PGP(a-13:0/a-13:0); Phosphate; Pyrophosphate; Water

References:
PMID 16678169, PMID 21173190, PMID 22409430, PMID 18238778, PMID 16460752, PMID 24549054, PMID 7772607, PMID 14702039, PMID 17974005